EMBL GEMs Streptococcus equi subsp zooepidemicus H70: Aromatic Compound degradation
Organism: Streptococcus equi subsp zooepidemicus H70
5 reactions and 1 gene.
The model file names no subsystems; reactions are grouped by the subsystem or pathway that their identifiers have in BiGG, VMH, KEGG or MetaCyc, so a group may be only a fragment of its pathway.

1. Benzoylsuccinyl-CoA thiolase
   CoA + 4 H+ + O-Succinylbenzoyl-CoA <=> Succinyl-CoA + Benzoyl-CoA  (cytosol)

2. Benzaldehyde dehydrogenase, EC 1.2.1.29
   H2O + NAD+ + Benzaldehyde => 2 H+ + NADH + Benzoate  (cytosol)
   Genes: WP_012678132.1

3. VNDH 2, EC 1.2.1.64
   H2O + NAD+ + 4-Hydroxybenzaldehyde => 4-Hydroxybenzoate + 2 H+ + NADH  (cytosol)
   Genes: WP_012678132.1

4. 4-hydroxybenzoate--coenzyme A ligase, EC 6.2.1.27
   4-Hydroxybenzoate + ATP + CoA => AMP + Diphosphate + 4 hydroxybenoyl CoA  (cytosol)

5. 4-hydroxybenzoylCoA reducatse
   6 H+ + 4 hydroxybenoyl CoA + Ferredoxin (reduced form 4:2) => H2O + Benzoyl-CoA + Ferredoxin (oxidized form 4:2)  (cytosol)